Histidine metabolism in an organism or community that the file does not name
Subsystem of M_tuberculosis_iNJ661m (ankueken/network_reduction_by_balanced_complexes), a genome-scale metabolic model of an organism or community that the file does not name. It holds 9 reactions.
The model file names no subsystems; reactions are grouped by the subsystem or pathway that their identifiers have in BiGG, VMH, KEGG or MetaCyc, so a group may be only a fragment of its pathway.

reaction | equation | compartment | EC | gene rule | PMID
Imidazole-glycerol-3-phosphate synthase | L-Glutamine + 5-[(5-phospho-1-deoxyribulos-1-ylamino)methylideneamino]-1-(5-phosphoribosyl)imidazole-4-carboxamide → 5-Amino-1-(5-Phospho-D-ribosyl)imidazole-4-carboxamide + D-erythro-1-(Imidazol-4-yl)glycerol 3-phosphate + L-Glutamate + H+ | cytosol | 2.4.2.-, 4.1.3.-, 4.3.2. | - | -
Imidazoleglycerol-phosphate dehydratase | D-erythro-1-(Imidazol-4-yl)glycerol 3-phosphate → H2O + 3-(Imidazol-4-yl)-2-oxopropyl phosphate | cytosol | 4.2.1.19 | - | -
Histidinol-phosphate transaminase | L-Glutamate + 3-(Imidazol-4-yl)-2-oxopropyl phosphate → 2-Oxoglutarate + L-Histidinol phosphate | cytosol | 2.6.1.9 | - | -
Histidinol-phosphatase | H2O + L-Histidinol phosphate → L-Histidinol + Phosphate | cytosol | 3.1.3.15 | - | -
Histidinol dehydrogenase | H2O + L-Histidinol + 2 NAD+ → 3 H+ + L-Histidine + 2 NADH | cytosol | 1.1.1.23 | - | -
ATP phosphoribosyltransferase | ATP C10H12N5O13P3 + 5-Phospho-alpha-D-ribose 1-diphosphate → Diphosphate + 1-(5-Phosphoribosyl)-ATP | cytosol | 2.4.2.17 | - | -
Phosphoribosyl-ATP pyrophosphatase | H2O + 1-(5-Phosphoribosyl)-ATP → H+ + Diphosphate + 1-(5-Phosphoribosyl)-AMP | cytosol | 3.6.1.31 | - | -
Phosphoribosylpyrophosphate synthetase | ATP C10H12N5O13P3 + Alpha-D-Ribose 5-phosphate → AMP C10H12N5O7P + H+ + 5-Phospho-alpha-D-ribose 1-diphosphate | cytosol | 2.7.6.1 | - | -
Phosphoribosylpyrophosphate synthetase | AMP C10H12N5O7P + H+ + 5-Phospho-alpha-D-ribose 1-diphosphate → ATP C10H12N5O13P3 + Alpha-D-Ribose 5-phosphate | cytosol | 2.7.6.1 | - | -